Reactions with no subsystem in Escherichia coli O83:H1 str. NRG 857C (part 1 of 2)
Subsystem of KBase model GCF_000183345.1, a genome-scale metabolic model of Escherichia coli O83:H1 str. NRG 857C. It holds 219 reactions and 189 genes.

- ATP + CoA + fa6 -> PPi + AMP + fa6coa in the cytosol. FACOAL160(ISO) (EC 6.2.1.3), encoded by NRG857_09025.
- fa6coa + 1-isohexadecanoyl-sn-glycerol 3-phosphate -> CoA + H+ + 1,2-diisohexadecanoyl-sn-glycerol 3-phosphate in the cytosol. isohexadecanoyl-1-acylglycerol-3-phosphate O-acyltransferase (EC 2.3.1.51), encoded by NRG857_14995.
- CTP + 1,2-diisohexadecanoyl-sn-glycerol 3-phosphate <-> PPi + H+ + CDP-1,2-diisohexadecanoylglycerol in the cytosol. isohexadecanoyl-phosphatidate cytidylyltransferase (EC 2.7.7.41), encoded by NRG857_00895 and NRG857_06975.
- L-Serine + CDP-1,2-diisohexadecanoylglycerol -> CMP + 2 H+ + Diisohexadecanoylphosphatidylserine in the cytosol. isohexadecanoyl-CDPdiacylglycerol-serine O-phosphatidyltransferase (EC 2.7.8.8), encoded by NRG857_12840.
- 2 H+ + Diisohexadecanoylphosphatidylserine <-> CO2 + Diisohexadecanoylphosphatidylethanolamine in the cytosol. isohexadecanoyl-phosphatidylserine decarboxylase (EC 4.1.1.65), encoded by NRG857_21160.
- Glycerol-3-phosphate + CDP-1,2-diisohexadecanoylglycerol <-> CMP + Diisohexadecanoylphosphatidylglycerophosphate in the cytosol. isohexadecanoyl-CDPdiacylglycerol:sn-glycerol-3-phosphate 3-phosphatidyltransferase (EC 2.7.8.5), encoded by NRG857_09550 and NRG857_06970.
- H2O + Diisohexadecanoylphosphatidylglycerophosphate -> Phosphate + H+ + Diisohexadecanoylphosphatidylglycerol in the cytosol. isohexadecanoyl-Phosphatidylglycerophosphate phosphohydrolase (EC 3.1.3.27), encoded by NRG857_01965 or NRG857_06570.
- 2 Diisohexadecanoylphosphatidylglycerol <-> Glycerol + Isohexadecanoylcardiolipin (B. subtilis) in the cytosol. isohexadecanoyl-cardiolipin synthase, encoded by NRG857_06415 and NRG857_03520.
- 2 Phosphatidylglycerol dioctadecanoyl <-> Glycerol + Stearoylcardiolipin (B. subtilis) in the cytosol. stearoyl-cardiolipin synthase, encoded by NRG857_06415 and NRG857_03520.
- 2 Diisoheptadecanoylphosphatidylglycerol <-> Glycerol + Isoheptadecanoylcardiolipin (B. subtilis) in the cytosol. isoheptadecanoyl-cardiolipin synthase, encoded by NRG857_06415 and NRG857_03520.
- 2 Dianteisoheptadecanoylphosphatidylglycerol <-> Glycerol + Anteisoheptadecanoylcardiolipin (B. subtilis) in the cytosol. anteisoheptadecanoyl-cardiolipin synthase, encoded by NRG857_06415 and NRG857_03520.
- 2 Phosphatidylglycerol ditetradecanoyl <-> Glycerol + Myristoylcardiolipin (B. subtilis) in the cytosol. myristoyl-cardiolipin synthase, encoded by NRG857_06415 and NRG857_03520.
- 2 Diisopentadecanoylphosphatidylglycerol <-> Glycerol + Isopentadecanoylcardiolipin (B. subtilis) in the cytosol. isopentadecanoyl-cardiolipin synthase, encoded by NRG857_06415 and NRG857_03520.
- 2 Phosphatidylglycerol dihexadecanoyl <-> Glycerol + Palmitoylcardiolipin (B. subtilis) in the cytosol. palmitoyl-cardiolipin synthase, encoded by NRG857_06415 and NRG857_03520.
- 2 Diisotetradecanoylphosphatidylglycerol <-> Glycerol + Isotetradecanoylcardiolipin (B. subtilis) in the cytosol. isotetradecanoyl-cardiolipin synthase, encoded by NRG857_06415 and NRG857_03520.
- 2 Dianteisopentadecanoylphosphatidylglycerol <-> Glycerol + Anteisopentadecanoylcardiolipin (B. subtilis) in the cytosol. anteisopentadecanoyl-cardiolipin synthase, encoded by NRG857_06415 and NRG857_03520.
- 35.5403 H2O + 40.1102 ATP + 0.00309647 NAD + 0.00309647 NADP + 0.00309647 CoA + 0.00309647 FAD + 0.00309647 Pyridoxal phosphate + 0.00309647 S-Adenosyl-L-methionine + 0.219088 L-Glutamate + 0.00309647 Heme + 0.00309647 Mn2+ + 0.50987 Glycine + 0.00309647 Zn2+ + 0.427934 L-Alanine + 0.135407 GTP + 0.285438 L-Lysine + 0.200831 L-Aspartate + 0.00309647 GSH + 0.00309647 Sulfate + 0.246697 L-Arginine + 0.0841036 CTP + 0.219088 L-Glutamine + 0.179456 L-Serine + 0.00309647 TPP + 0.00309647 Cu2+ + 0.127801 L-Methionine + 0.0908319 UTP + 0.00309647 Ca2+ + 0.0472019 L-Tryptophan + 0.154519 L-Phenylalanine + 0.120677 L-Tyrosine + 0.0761465 L-Cysteine + 0.00309647 Tetrahydrofolate + 0.00309647 Cl- + 0.375389 L-Leucine + 0.0157963 dATP + 0.00309647 Putrescine + 0.0792636 L-Histidine + 0.184355 L-Proline + 0.200831 L-Asparagine + 0.00309647 Co2+ + 0.352233 L-Valine + 0.211073 L-Threonine + 0.00309647 Calomide + 0.00309647 10-Formyltetrahydrofolate + 0.00309647 K+ + 0.00309647 Riboflavin + 0.0162448 dGTP + 0.00309647 Mg + 0.00309647 Spermidine + 0.241799 L-Isoleucine + 0.00309647 5-Methyltetrahydrofolate + 0.0162448 dCTP + 0.0157963 TTP + 0.00309647 Siroheme + 0.0250106 Bactoprenyl diphosphate + 0.00309647 Fe2+ + 0.00309647 fe3 + 0.00309647 ACP + 0.00309647 2-Demethylmenaquinone 8 + 0.0250106 core oligosaccharide lipid A + 0.00309647 Menaquinone 8 + 0.010648 phosphatidylethanolamine dioctadecanoyl + 0.010648 Phosphatidylglycerol dioctadecanoyl + 0.00309647 Ubiquinone-8 + 0.0250106 Peptidoglycan polymer (n subunits) + 0.010648 Diisoheptadecanoylphosphatidylethanolamine + 0.010648 Dianteisoheptadecanoylphosphatidylethanolamine + 0.010648 Diisoheptadecanoylphosphatidylglycerol + 0.010648 Dianteisoheptadecanoylphosphatidylglycerol + 0.010648 Stearoylcardiolipin (B. subtilis) + 0.010648 Isoheptadecanoylcardiolipin (B. subtilis) + 0.010648 Anteisoheptadecanoylcardiolipin (B. subtilis) + Protein biosynthesis + DNA replication + RNA transcription -> 40 ADP + 39.9969 Phosphate + 0.4846 PPi + 40 H+ + 0.00309647 Dimethylbenzimidazole + 0.00309647 Cobinamide + Biomass + 0.00309647 apo-ACP + 0.0250106 Peptidoglycan polymer (n-1 subunits) in the cytosol. GramNegativeBiomass auto biomass, no gene assigned.
- Undecaprenyl-diphospho-N-acetylmuramoyl--N-acetylglucosamine-L-ala-D-glu-meso-2-6-diaminopimeloyl-D-ala-D-ala + Peptidoglycan polymer (n-1 subunits) <-> Bactoprenyl diphosphate + Peptidoglycan polymer (n subunits) in the cytosol. Peptidoglycan subunit synthesis, encoded by NRG857_00770 and NRG857_16810.
- ATP + 1,2-Diisohexadecanoyl-sn-glycerol <-> ADP + 1,2-diisohexadecanoyl-sn-glycerol 3-phosphate in the cytosol. isohexadecanoyl-Diacylglycerol kinase (EC 2.7.1.107), encoded by NRG857_20200.
- Glycerol-3-phosphate + fa6coa -> CoA + 1-isohexadecanoyl-sn-glycerol 3-phosphate in the cytosol. isohexadecanoyl-glycerol-3-phosphate O-acyltransferase (EC 2.3.1.15), encoded by NRG857_20195 or (NRG857_15235 and NRG857_05255).
- CoA + 2 H+ + 14-methyl-pentadecanoyl-ACP <-> fa6coa + ACP in the cytosol. 14-methyl-pentadecanoyl-ACP:[acyl-carrier-protein] transferase (EC 2.3.1.0), encoded by NRG857_05265.
- CoA + Myristoyl-ACP <-> Myristoyl-CoA + ACP in the cytosol. [Acyl-carrier-protein] acetyltransferase, encoded by NRG857_05265.
- Glycerol-3-phosphate + Myristoyl-CoA -> CoA + 1-tetradecanoyl-sn-glycerol 3-phosphate in the cytosol. myristoyl-glycerol-3-phosphate O-acyltransferase (EC 2.3.1.15), encoded by NRG857_20195 or (NRG857_15235 and NRG857_05255).
- H+ + Myristoyl-CoA + 1-tetradecanoyl-sn-glycerol 3-phosphate -> CoA + 1,2-ditetradecanoyl-sn-glycerol 3-phosphate in the cytosol. myristoyl-1-acylglycerol-3-phosphate O-acyltransferase (EC 2.3.1.51), encoded by NRG857_14995.
- CoA + H+ + Octodecanoyl-ACP <-> strcoa + ACP in the cytosol. stearyl-ACP:[acyl-carrier-protein] transferase (EC 2.3.1.3), encoded by NRG857_05265.
- H+ + strcoa + 1-octadecanoyl-sn-glycerol 3-phosphate -> CoA + 1,2-dioctadecanoyl-sn-glycerol 3-phosphate in the cytosol. stearoyl-1-acylglycerol-3-phosphate O-acyltransferase (EC 2.3.1.51), encoded by NRG857_14995.
- CoA + 2 H+ + 13-methyl-tetra-decanoyl-ACP <-> fa3coa + ACP in the cytosol. 13-methyl-tetra-decanoyl-ACP:[acyl-carrier-protein] transferase (EC 2.3.1.0), encoded by NRG857_05265.
- Glycerol-3-phosphate + fa3coa -> CoA + 1-isopentadecanoyl-sn-glycerol 3-phosphate in the cytosol. isopentadecanoyl-glycerol-3-phosphate O-acyltransferase (EC 2.3.1.15), encoded by NRG857_20195 or (NRG857_15235 and NRG857_05255).
- fa3coa + 1-isopentadecanoyl-sn-glycerol 3-phosphate -> CoA + H+ + 1,2-diisopentadecanoyl-sn-glycerol 3-phosphate in the cytosol. isopentadecanoyl-1-acylglycerol-3-phosphate O-acyltransferase (EC 2.3.1.51), encoded by NRG857_14995.
- ATP + 1,2-Diisopentadecanoyl-sn-glycerol <-> ADP + 1,2-diisopentadecanoyl-sn-glycerol 3-phosphate in the cytosol. isopentadecanoyl-Diacylglycerol kinase (EC 2.7.1.107), encoded by NRG857_20200.
- CTP + 1,2-diisopentadecanoyl-sn-glycerol 3-phosphate <-> PPi + H+ + CDP-1,2-diisopentadecanoylglycerol in the cytosol. isopentadecanoyl-phosphatidate cytidylyltransferase (EC 2.7.7.41), encoded by NRG857_00895 and NRG857_06975.
- Glycerol-3-phosphate + CDP-1,2-diisopentadecanoylglycerol <-> CMP + Diisopentadecanoylphosphatidylglycerophosphate in the cytosol. isopentadecanoyl-CDPdiacylglycerol:sn-glycerol-3-phosphate 3-phosphatidyltransferase (EC 2.7.8.5), encoded by NRG857_09550 and NRG857_06970.
- H2O + Diisopentadecanoylphosphatidylglycerophosphate -> Phosphate + H+ + Diisopentadecanoylphosphatidylglycerol in the cytosol. isopentadecanoyl-Phosphatidylglycerophosphate phosphohydrolase (EC 3.1.3.27), encoded by NRG857_01965 or NRG857_06570.
- L-Serine + CDP-1,2-diisopentadecanoylglycerol -> CMP + 2 H+ + Diisopentadecanoylphosphatidylserine in the cytosol. isopentadecanoyl-CDPdiacylglycerol-serine O-phosphatidyltransferase (EC 2.7.8.8), encoded by NRG857_12840.
- 2 H+ + Diisopentadecanoylphosphatidylserine <-> CO2 + Diisopentadecanoylphosphatidylethanolamine in the cytosol. isopentadecanoyl-phosphatidylserine decarboxylase (EC 4.1.1.65), encoded by NRG857_21160.
- 2-Methylbutyryl-CoA + ACP <-> CoA + H+ + 2-methylbutyryl-ACP in the cytosol. 2-methylbutanoyl-CoA:[acyl-carrier-protein] transferase (EC 2.3.1.0), encoded by NRG857_05265.
- Malonyl-acyl-carrierprotein- + 2-methylbutyryl-ACP -> CO2 + ACP + 4-methyl-3-oxo-hexanoyl-ACP in the cytosol. 4-methyl-3-oxo-hexanoyl-ACP:malonyl-[acyl-carrier-protein] C-acyltransferase (decarboxylating) (EC 2.3.1.0), encoded by NRG857_05260 and NRG857_05280.
- Isobutyryl-CoA + ACP <-> CoA + H+ + isobutyryl-ACP in the cytosol. 2-methylpropionyl-CoA:[acyl-carrier-protein] transferase (EC 2.3.1.0), encoded by NRG857_05265.
- Malonyl-acyl-carrierprotein- + isobutyryl-ACP -> CO2 + ACP + 4-methyl-3-oxo-pentanoyl-ACP in the cytosol. 2-methylpropionyl-ACP:malonyl-[acyl-carrier-protein] C-acyltransferase (decarboxylating) (EC 2.3.1.0), encoded by NRG857_05260 and NRG857_05280.
- CoA + 2 H+ + 14-methyl-hexa-decanoyl-ACP <-> fa12coa + ACP in the cytosol. 14-methyl-hexa-decanoyl-ACP:[acyl-carrier-protein] transferase (EC 2.3.1.0), encoded by NRG857_05265.
- fa12coa + 1-anteisoheptadecanoyl-sn-glycerol 3-phosphate -> CoA + H+ + 1,2-dianteisoheptadecanoyl-sn-glycerol 3-phosphate in the cytosol. anteisoheptadecanoyl-1-acylglycerol-3-phosphate O-acyltransferase (EC 2.3.1.51), encoded by NRG857_14995.
- ATP + 1,2-Dianteisoheptadecanoyl-sn-glycerol <-> ADP + 1,2-dianteisoheptadecanoyl-sn-glycerol 3-phosphate in the cytosol. anteisoheptadecanoyl-Diacylglycerol kinase (EC 2.7.1.107), encoded by NRG857_20200.
- CTP + 1,2-dianteisoheptadecanoyl-sn-glycerol 3-phosphate <-> PPi + H+ + CDP-1,2-dianteisoheptadecanoylglycerol in the cytosol. anteisoheptadecanoyl-phosphatidate cytidylyltransferase (EC 2.7.7.41), encoded by NRG857_00895 and NRG857_06975.
- L-Serine + CDP-1,2-dianteisoheptadecanoylglycerol -> CMP + 2 H+ + Dianteisoheptadecanoylphosphatidylserine in the cytosol. anteisoheptadecanoyl-CDPdiacylglycerol-serine O-phosphatidyltransferase (EC 2.7.8.8), encoded by NRG857_12840.
- 2 H+ + Dianteisoheptadecanoylphosphatidylserine <-> CO2 + Dianteisoheptadecanoylphosphatidylethanolamine in the cytosol. anteisoheptadecanoyl-phosphatidylserine decarboxylase (EC 4.1.1.65), encoded by NRG857_21160.
- Glycerol-3-phosphate + CDP-1,2-dianteisoheptadecanoylglycerol <-> CMP + Dianteisoheptadecanoylphosphatidylglycerophosphate in the cytosol. anteisoheptadecanoyl-CDPdiacylglycerol:sn-glycerol-3-phosphate 3-phosphatidyltransferase (EC 2.7.8.5), encoded by NRG857_09550 and NRG857_06970.
- H2O + Dianteisoheptadecanoylphosphatidylglycerophosphate -> Phosphate + H+ + Dianteisoheptadecanoylphosphatidylglycerol in the cytosol. anteisoheptadecanoyl-Phosphatidylglycerophosphate phosphohydrolase (EC 3.1.3.27), encoded by NRG857_01965 or NRG857_06570.
- Glycerol-3-phosphate + fa12coa -> CoA + 1-anteisoheptadecanoyl-sn-glycerol 3-phosphate in the cytosol. anteisoheptadecanoyl-glycerol-3-phosphate O-acyltransferase (EC 2.3.1.15), encoded by NRG857_20195 or (NRG857_15235 and NRG857_05255).
- CoA + 2 H+ + 12-methyl-tetra-decanoyl-ACP <-> fa4coa + ACP in the cytosol. 12-methyl-tetra-decanoyl-ACP:[acyl-carrier-protein] transferase (EC 2.3.1.0), encoded by NRG857_05265.
- Glycerol-3-phosphate + fa4coa -> CoA + 1-anteisopentadecanoyl-sn-glycerol 3-phosphate in the cytosol. anteisopentadecanoyl-glycerol-3-phosphate O-acyltransferase (EC 2.3.1.15), encoded by NRG857_20195 or (NRG857_15235 and NRG857_05255).
- fa4coa + 1-anteisopentadecanoyl-sn-glycerol 3-phosphate -> CoA + H+ + 1,2-dianteisopentadecanoyl-sn-glycerol 3-phosphate in the cytosol. anteisopentadecanoyl-1-acylglycerol-3-phosphate O-acyltransferase (EC 2.3.1.51), encoded by NRG857_14995.
- CTP + 1,2-dianteisopentadecanoyl-sn-glycerol 3-phosphate <-> PPi + H+ + CDP-1,2-dianteisopentadecanoylglycerol in the cytosol. anteisopentadecanoyl-phosphatidate cytidylyltransferase (EC 2.7.7.41), encoded by NRG857_00895 and NRG857_06975.
- L-Serine + CDP-1,2-dianteisopentadecanoylglycerol -> CMP + 2 H+ + Dianteisopentadecanoylphosphatidylserine in the cytosol. anteisopentadecanoyl-CDPdiacylglycerol-serine O-phosphatidyltransferase (EC 2.7.8.8), encoded by NRG857_12840.
- 2 H+ + Dianteisopentadecanoylphosphatidylserine <-> CO2 + Dianteisopentadecanoylphosphatidylethanolamine in the cytosol. anteisopentadecanoyl-phosphatidylserine decarboxylase (EC 4.1.1.65), encoded by NRG857_21160.
- Glycerol-3-phosphate + CDP-1,2-dianteisopentadecanoylglycerol <-> CMP + Dianteisopentadecanoylphosphatidylglycerophosphate in the cytosol. anteisopentadecanoyl-CDPdiacylglycerol:sn-glycerol-3-phosphate 3-phosphatidyltransferase (EC 2.7.8.5), encoded by NRG857_09550 and NRG857_06970.
- H2O + Dianteisopentadecanoylphosphatidylglycerophosphate -> Phosphate + H+ + Dianteisopentadecanoylphosphatidylglycerol in the cytosol. anteisopentadecanoyl-Phosphatidylglycerophosphate phosphohydrolase (EC 3.1.3.27), encoded by NRG857_01965 or NRG857_06570.
- ATP + 1,2-Dianteisopentadecanoyl-sn-glycerol <-> ADP + 1,2-dianteisopentadecanoyl-sn-glycerol 3-phosphate in the cytosol. anteisopentadecanoyl-Diacylglycerol kinase (EC 2.7.1.107), encoded by NRG857_20200.
- CoA + 2 H+ + 12-methyl-tridecanoyl-ACP <-> fa1coa + ACP in the cytosol. 12-methyl-tridecanoyl-ACP:[acyl-carrier-protein] transferase (EC 2.3.1.0), encoded by NRG857_05265.
- fa1coa + 1-isotetradecanoyl-sn-glycerol 3-phosphate -> CoA + H+ + 1,2-diisotetradecanoyl-sn-glycerol 3-phosphate in the cytosol. isotetradecanoyl-1-acylglycerol-3-phosphate O-acyltransferase (EC 2.3.1.51), encoded by NRG857_14995.
- CTP + 1,2-diisotetradecanoyl-sn-glycerol 3-phosphate <-> PPi + H+ + CDP-1,2-diisotetradecanoylglycerol in the cytosol. isotetradecanoyl-phosphatidate cytidylyltransferase (EC 2.7.7.41), encoded by NRG857_00895 and NRG857_06975.
- L-Serine + CDP-1,2-diisotetradecanoylglycerol -> CMP + 2 H+ + Diisotetradecanoylphosphatidylserine in the cytosol. isotetradecanoyl-CDPdiacylglycerol-serine O-phosphatidyltransferase (EC 2.7.8.8), encoded by NRG857_12840.
- 2 H+ + Diisotetradecanoylphosphatidylserine <-> CO2 + Diisotetradecanoylphosphatidylethanolamine in the cytosol. isotetradecanoyl-phosphatidylserine decarboxylase (EC 4.1.1.65), encoded by NRG857_21160.
- Glycerol-3-phosphate + CDP-1,2-diisotetradecanoylglycerol <-> CMP + Diisotetradecanoylphosphatidylglycerophosphate in the cytosol. isotetradecanoyl-CDPdiacylglycerol:sn-glycerol-3-phosphate 3-phosphatidyltransferase (EC 2.7.8.5), encoded by NRG857_09550 and NRG857_06970.
- H2O + Diisotetradecanoylphosphatidylglycerophosphate -> Phosphate + H+ + Diisotetradecanoylphosphatidylglycerol in the cytosol. isotetradecanoyl-Phosphatidylglycerophosphate phosphohydrolase (EC 3.1.3.27), encoded by NRG857_01965 or NRG857_06570.
- ATP + 1,2-Diisotetradecanoyl-sn-glycerol <-> ADP + 1,2-diisotetradecanoyl-sn-glycerol 3-phosphate in the cytosol. isotetradecanoyl-Diacylglycerol kinase (EC 2.7.1.107), encoded by NRG857_20200.
- Glycerol-3-phosphate + fa1coa -> CoA + 1-isotetradecanoyl-sn-glycerol 3-phosphate in the cytosol. isotetradecanoyl-glycerol-3-phosphate O-acyltransferase (EC 2.3.1.15), encoded by NRG857_20195 or (NRG857_15235 and NRG857_05255).
- CoA + 2 H+ + 15-methyl-hexa-decanoyl-ACP <-> fa11coa + ACP in the cytosol. 15-methyl-hexa-decanoyl-ACP:[acyl-carrier-protein] transferase (EC 2.3.1.0), encoded by NRG857_05265.
- Glycerol-3-phosphate + fa11coa -> CoA + 1-isoheptadecanoyl-sn-glycerol 3-phosphate in the cytosol. isoheptadecanoyl-glycerol-3-phosphate O-acyltransferase (EC 2.3.1.15), encoded by NRG857_20195 or (NRG857_15235 and NRG857_05255).
- fa11coa + 1-isoheptadecanoyl-sn-glycerol 3-phosphate -> CoA + H+ + 1,2-diisoheptadecanoyl-sn-glycerol 3-phosphate in the cytosol. isoheptadecanoyl-1-acylglycerol-3-phosphate O-acyltransferase (EC 2.3.1.51), encoded by NRG857_14995.
- ATP + 1,2-Diisoheptadecanoyl-sn-glycerol <-> ADP + 1,2-diisoheptadecanoyl-sn-glycerol 3-phosphate in the cytosol. isoheptadecanoyl-Diacylglycerol kinase (EC 2.7.1.107), encoded by NRG857_20200.
- CTP + 1,2-diisoheptadecanoyl-sn-glycerol 3-phosphate <-> PPi + H+ + CDP-1,2-diisoheptadecanoylglycerol in the cytosol. isoheptadecanoyl-phosphatidate cytidylyltransferase (EC 2.7.7.41), encoded by NRG857_00895 and NRG857_06975.
- L-Serine + CDP-1,2-diisoheptadecanoylglycerol -> CMP + 2 H+ + Diisoheptadecanoylphosphatidylserine in the cytosol. isoheptadecanoyl-CDPdiacylglycerol-serine O-phosphatidyltransferase (EC 2.7.8.8), encoded by NRG857_12840.
- 2 H+ + Diisoheptadecanoylphosphatidylserine <-> CO2 + Diisoheptadecanoylphosphatidylethanolamine in the cytosol. isoheptadecanoyl-phosphatidylserine decarboxylase (EC 4.1.1.65), encoded by NRG857_21160.
- Glycerol-3-phosphate + CDP-1,2-diisoheptadecanoylglycerol <-> CMP + Diisoheptadecanoylphosphatidylglycerophosphate in the cytosol. isoheptadecanoyl-CDPdiacylglycerol:sn-glycerol-3-phosphate 3-phosphatidyltransferase (EC 2.7.8.5), encoded by NRG857_09550 and NRG857_06970.
- H2O + Diisoheptadecanoylphosphatidylglycerophosphate -> Phosphate + H+ + Diisoheptadecanoylphosphatidylglycerol in the cytosol. isoheptadecanoyl-Phosphatidylglycerophosphate phosphohydrolase (EC 3.1.3.27), encoded by NRG857_01965 or NRG857_06570.
- Isovaleryl-CoA + ACP <-> CoA + H+ + isovaleryl-ACP in the cytosol. 3-methylbutanoyl-CoA:[acyl-carrier-protein] transferase (EC 2.3.1.0), encoded by NRG857_05265.
- Malonyl-acyl-carrierprotein- + isovaleryl-ACP -> CO2 + ACP + 5-methyl-3-oxo-hexanoyl-ACP in the cytosol. 3-methylbutanoyl-ACP:malonyl-[acyl-carrier-protein] C-acyltransferase (decarboxylating) (EC 2.3.1.0), encoded by NRG857_05260 and NRG857_05280.
- NADPH + H+ + 5-methyl-3-oxo-hexanoyl-ACP <-> NADP + 5-methyl-3-hydroxy-hexanoyl-ACP in the cytosol. 5-methyl-3-oxo-hexanoyl-ACP:NADP+ oxidoreductase (EC 1.1.1.0), encoded by NRG857_10060 and NRG857_21405 and NRG857_05270.
- 5-methyl-3-hydroxy-hexanoyl-ACP -> H2O + 5-methyl-trans-hex-2-enoyl-ACP in the cytosol. 5-methyl-3-hydroxy-hexanoyl-ACP hydro-lyase (EC 4.2.1.0), no gene assigned.
- NADH + H+ + 5-methyl-trans-hex-2-enoyl-ACP -> NAD + 5-methyl-hexanoyl-ACP in the cytosol. 5-methyl-trans-hex-2-enoyl-ACP:NAD+ oxidoreductase (A-specific) (EC 1.3.1.0), encoded by NRG857_06625.
- Malonyl-acyl-carrierprotein- + 5-methyl-hexanoyl-ACP -> CO2 + ACP + 7-methyl-3-oxo-octanoyl-ACP in the cytosol. 5-methyl-hexanoyl-ACP:malonyl-[acyl-carrier-protein] C-acyltransferase (decarboxylating) (EC 2.3.1.0), encoded by NRG857_05260 and NRG857_05280.
- NADPH + H+ + 7-methyl-3-oxo-octanoyl-ACP <-> NADP + 7-methyl-3-hydroxy-octanoyl-ACP in the cytosol. 7-methyl-3-oxo-octanoyl-ACP:NADP+ oxidoreductase (EC 1.1.1.0), encoded by NRG857_10060 and NRG857_21405 and NRG857_05270.
- 7-methyl-3-hydroxy-octanoyl-ACP -> H2O + 7-methyl-trans-oct-2-enoyl-ACP in the cytosol. 7-methyl-3-hydroxy-octanoyl-ACP hydro-lyase (EC 4.2.1.0), no gene assigned.
- NADH + H+ + 7-methyl-trans-oct-2-enoyl-ACP -> NAD + 7-methyl-octanoyl-ACP in the cytosol. 7-methyl-trans-oct-2-enoyl-ACP:NAD+ oxidoreductase (A-specific) (EC 1.3.1.0), encoded by NRG857_06625.
- Malonyl-acyl-carrierprotein- + 7-methyl-octanoyl-ACP -> CO2 + ACP + 9-methyl-3-oxo-decanoyl-ACP in the cytosol. 7-methyl-octanoyl-ACP:malonyl-[acyl-carrier-protein] C-acyltransferase (decarboxylating) (EC 2.3.1.0), encoded by NRG857_05260 and NRG857_05280.
- NADPH + H+ + 9-methyl-3-oxo-decanoyl-ACP <-> NADP + 9-methyl-3-hydroxy-decanoyl-ACP in the cytosol. 9-methyl-3-oxo-decanoyl-ACP:NADP+ oxidoreductase (EC 1.1.1.0), encoded by NRG857_10060 and NRG857_21405 and NRG857_05270.
- 9-methyl-3-hydroxy-decanoyl-ACP -> H2O + 9-methyl-trans-dec-2-enoyl-ACP in the cytosol. 9-methyl-3-hydroxy-decanoyl-ACP hydro-lyase (EC 4.2.1.0), no gene assigned.
- NADH + H+ + 9-methyl-trans-dec-2-enoyl-ACP -> NAD + 9-methyl-decanoyl-ACP in the cytosol. 9-methyl-trans-dec-2-enoyl-ACP:NAD+ oxidoreductase (A-specific) (EC 1.3.1.0), encoded by NRG857_06625.
- Malonyl-acyl-carrierprotein- + 9-methyl-decanoyl-ACP -> CO2 + ACP + 11-methyl-3-oxo-dodecanoyl-ACP in the cytosol. 9-methyl-decanoyl-ACP:malonyl-[acyl-carrier-protein] C-acyltransferase (decarboxylating) (EC 2.3.1.0), encoded by NRG857_05260 and NRG857_05280.
- NADPH + H+ + 11-methyl-3-oxo-dodecanoyl-ACP <-> NADP + 11-methyl-3-hydroxy-dodecanoyl-ACP in the cytosol. 11-methyl-3-oxo-dodecanoyl-ACP:NADP+ oxidoreductase (EC 1.1.1.0), encoded by NRG857_10060 and NRG857_21405 and NRG857_05270.
- 11-methyl-3-hydroxy-dodecanoyl-ACP -> H2O + 11-methyl-trans-dodec-2-enoyl-ACP in the cytosol. 11-methyl-3-hydroxy-dodecanoyl-ACP hydro-lyase (EC 4.2.1.0), no gene assigned.
- NADH + H+ + 11-methyl-trans-dodec-2-enoyl-ACP -> NAD + 11-methyl-dodecanoyl-ACP in the cytosol. 11-methyl-trans-dodec-2-enoyl-ACP:NAD+ oxidoreductase (A-specific) (EC 1.3.1.0), encoded by NRG857_06625.
- Malonyl-acyl-carrierprotein- + 11-methyl-dodecanoyl-ACP -> CO2 + ACP + 13-methyl-3-oxo-tetra-decanoyl-ACP in the cytosol. 11-methyl-dodecanoyl-ACP:malonyl-[acyl-carrier-protein] C-acyltransferase (decarboxylating) (EC 2.3.1.0), encoded by NRG857_05260 and NRG857_05280.
- NADPH + H+ + 13-methyl-3-oxo-tetra-decanoyl-ACP <-> NADP + 13-methyl-3-hydroxy-tetra-decanoyl-ACP in the cytosol. 13-methyl-3-oxo-tetra-decanoyl-ACP:NADP+ oxidoreductase (EC 1.1.1.0), encoded by NRG857_10060 and NRG857_21405 and NRG857_05270.
- 13-methyl-3-hydroxy-tetra-decanoyl-ACP -> H2O + 13-methyl-trans-tetra-dec-2-enoyl-ACP in the cytosol. 13-methyl-3-hydroxy-tetra-decanoyl-ACP hydro-lyase (EC 4.2.1.0), no gene assigned.
- NADH + H+ + 13-methyl-trans-tetra-dec-2-enoyl-ACP -> NAD + 13-methyl-tetra-decanoyl-ACP in the cytosol. 13-methyl-trans-tetra-dec-2-enoyl-ACP:NAD+ oxidoreductase (A-specific) (EC 1.3.1.0), encoded by NRG857_06625.
- Malonyl-acyl-carrierprotein- + 13-methyl-tetra-decanoyl-ACP -> CO2 + ACP + 15-methyl-3-oxo-hexa-decanoyl-ACP in the cytosol. 13-methyl-tetra-decanoyl-ACP:malonyl-[acyl-carrier-protein] C-acyltransferase (decarboxylating) (EC 2.3.1.0), encoded by NRG857_05260 and NRG857_05280.
- NADPH + H+ + 15-methyl-3-oxo-hexa-decanoyl-ACP <-> NADP + 15-methyl-3-hydroxy-hexa-decanoyl-ACP in the cytosol. 15-methyl-3-oxo-hexa-decanoyl-ACP:NADP+ oxidoreductase (EC 1.1.1.0), encoded by NRG857_10060 and NRG857_21405 and NRG857_05270.
- 15-methyl-3-hydroxy-hexa-decanoyl-ACP -> H2O + 15-methyl-trans-hexa-dec-2-enoyl-ACP in the cytosol. 15-methyl-3-hydroxy-hexa-decanoyl-ACP hydro-lyase (EC 4.2.1.0), no gene assigned.
- NADH + H+ + 15-methyl-trans-hexa-dec-2-enoyl-ACP -> NAD + 15-methyl-hexa-decanoyl-ACP in the cytosol. 15-methyl-trans-hexa-dec-2-enoyl-ACP:NAD+ oxidoreductase (A-specific) (EC 1.3.1.0), encoded by NRG857_06625.
- NADPH + H+ + 4-methyl-3-oxo-pentanoyl-ACP <-> NADP + 4-methyl-3-hydroxy-pentanoyl-ACP in the cytosol. 4-methyl-3-oxo-pentanoyl-ACP:NADP+ oxidoreductase (EC 1.1.1.0), encoded by NRG857_10060 and NRG857_21405 and NRG857_05270.
- NADPH + H+ + 4-methyl-3-oxo-hexanoyl-ACP <-> NADP + 4-methyl-3-hydroxy-hexanoyl-ACP in the cytosol. 4-methyl-3-oxo-hexanoyl-ACP:NADP+ oxidoreductase (EC 1.1.1.0), encoded by NRG857_10060 and NRG857_21405 and NRG857_05270.
- 4-methyl-3-hydroxy-hexanoyl-ACP -> H2O + 4-methyl-trans-hex-2-enoyl-ACP in the cytosol. 4-methyl-3-hydroxy-hexanoyl-ACP hydro-lyase (EC 4.2.1.0), no gene assigned.
- NADH + H+ + 4-methyl-trans-hex-2-enoyl-ACP -> NAD + 4-methyl-hexanoyl-ACP in the cytosol. 4-methyl-trans-hex-2-enoyl-ACP:NAD+ oxidoreductase (A-specific) (EC 1.3.1.0), encoded by NRG857_06625.
- Malonyl-acyl-carrierprotein- + 4-methyl-hexanoyl-ACP -> CO2 + ACP + 6-methyl-3-oxo-octanoyl-ACP in the cytosol. 4-methyl-hexanoyl-ACP:malonyl-[acyl-carrier-protein] C-acyltransferase (decarboxylating) (EC 2.3.1.0), encoded by NRG857_05260 and NRG857_05280.
- NADPH + H+ + 6-methyl-3-oxo-octanoyl-ACP <-> NADP + 6-methyl-3-hydroxy-octanoyl-ACP in the cytosol. 6-methyl-3-oxo-octanoyl-ACP:NADP+ oxidoreductase (EC 1.1.1.0), encoded by NRG857_10060 and NRG857_21405 and NRG857_05270.